# Biosynthesis of amino acids - Riemerella columbina
KEGG pathway rcl01230
Organism: Riemerella columbina (Prokaryotes > Bacteria > Bacteroidota > Riemerella)
Derived from the reference map by orthology, which does not show that the pathway is active here.
Class: Pathway map

Tryptophan biosynthesis, chorismate => tryptophan (module M00023, complete in this genome)
1) Chorismate => Anthranilate. Chorismate + Ammonia <=> Anthranilate + Pyruvate + H2O (R00985, EC 4.1.3.27). Catalysed by anthranilate synthase component I: NYR17_05990; anthranilate synthase component II: NYR17_05985. Alternatively: Chorismate + L-Glutamine <=> Anthranilate + Pyruvate + L-Glutamate (R00986, EC 4.1.3.27). Catalysed by anthranilate synthase component I: NYR17_05990; anthranilate synthase component II: NYR17_05985.
2) Anthranilate => N-(5-Phospho-D-ribosyl)anthranilate. N-(5-Phospho-D-ribosyl)anthranilate + Diphosphate <=> Anthranilate + 5-Phospho-alpha-D-ribose 1-diphosphate (R01073, EC 2.4.2.18). Catalysed by anthranilate phosphoribosyltransferase: trpD (NYR17_05980).
3) N-(5-Phospho-D-ribosyl)anthranilate <=> 1-(2-Carboxyphenylamino)-1-deoxy-D-ribulose 5-phosphate (R03509, EC 5.3.1.24). Catalysed by phosphoribosylanthranilate isomerase: NYR17_05970.
4) 1-(2-Carboxyphenylamino)-1-deoxy-D-ribulose 5-phosphate => Indoleglycerol phosphate. 1-(2-Carboxyphenylamino)-1-deoxy-D-ribulose 5-phosphate <=> Indoleglycerol phosphate + CO2 + H2O (R03508, EC 4.1.1.48). Catalysed by indole-3-glycerol phosphate synthase: trpC (NYR17_05975).
5) Indoleglycerol phosphate => L-Tryptophan. L-Serine + Indoleglycerol phosphate <=> L-Tryptophan + D-Glyceraldehyde 3-phosphate + H2O (R02722, EC 4.2.1.20). Catalysed by tryptophan synthase alpha chain: trpA (NYR17_05945); tryptophan synthase beta chain: trpB (NYR17_05955).

Glycolysis, core module involving three-carbon compounds (module M00002, complete in this genome)
1) Glycerone phosphate <=> D-Glyceraldehyde 3-phosphate. D-Glyceraldehyde 3-phosphate <=> Glycerone phosphate (R01015, EC 5.3.1.1). Catalysed by triosephosphate isomerase (TIM): tpiA (NYR17_05250).
2) D-Glyceraldehyde 3-phosphate <=> 3-Phospho-D-glyceroyl phosphate. D-Glyceraldehyde 3-phosphate + Orthophosphate + NAD+ <=> 3-Phospho-D-glyceroyl phosphate + NADH + H+ (R01061, EC 1.2.1.12). Catalysed by glyceraldehyde 3-phosphate dehydrogenase (phosphorylating): gap (NYR17_02715).
3) 3-Phospho-D-glyceroyl phosphate <=> 3-Phospho-D-glycerate. ATP + 3-Phospho-D-glycerate <=> ADP + 3-Phospho-D-glyceroyl phosphate (R01512, EC 2.7.2.3). Catalysed by phosphoglycerate kinase: NYR17_00680.
4) 3-Phospho-D-glycerate <=> 2-Phospho-D-glycerate. 2-Phospho-D-glycerate <=> 3-Phospho-D-glycerate (R01518, EC 5.4.2.12). Catalysed by 2,3-bisphosphoglycerate-independent phosphoglycerate mutase: gpmI (NYR17_07445).
5) 2-Phospho-D-glycerate <=> Phosphoenolpyruvate. 2-Phospho-D-glycerate <=> Phosphoenolpyruvate + H2O (R00658, EC 4.2.1.11). Catalysed by enolase 1/2/3: eno (NYR17_02025).
6) Phosphoenolpyruvate => Pyruvate. ATP + Pyruvate <=> ADP + Phosphoenolpyruvate (R00200, EC 2.7.1.40). Catalysed by pyruvate kinase: pyk (NYR17_08490).

Pentose phosphate pathway, non-oxidative phase, fructose-6P => ribose-5P (module M00007, complete in this genome)
1) D-Fructose 6-phosphate + D-Glyceraldehyde 3-phosphate <=> D-Erythrose 4-phosphate + D-Xylulose 5-phosphate (R01067, EC 2.2.1.1). Catalysed by transketolase: NYR17_04690, NYR17_04720.
2) D-Erythrose 4-phosphate + D-Fructose 6-phosphate <=> Sedoheptulose 7-phosphate + D-Glyceraldehyde 3-phosphate. Sedoheptulose 7-phosphate + D-Glyceraldehyde 3-phosphate <=> D-Erythrose 4-phosphate + D-Fructose 6-phosphate (R08575, EC 2.2.1.2). Catalysed by transaldolase: fsa (NYR17_06215).
3) Sedoheptulose 7-phosphate + D-Glyceraldehyde 3-phosphate <=> D-Ribose 5-phosphate + D-Xylulose 5-phosphate (R01641, EC 2.2.1.1). Catalysed by transketolase: NYR17_04690, NYR17_04720.
4) D-Xylulose 5-phosphate <=> D-Ribulose 5-phosphate. D-Ribulose 5-phosphate <=> D-Xylulose 5-phosphate (R01529, EC 5.1.3.1). Catalysed by ribulose-phosphate 3-epimerase: rpe (NYR17_07085).
5) D-Ribulose 5-phosphate <=> D-Ribose 5-phosphate. D-Ribose 5-phosphate <=> D-Ribulose 5-phosphate (R01056, EC 5.3.1.6). Catalysed by ribose 5-phosphate isomerase B: rpiB (NYR17_00465).

Citrate cycle, first carbon oxidation, oxaloacetate => 2-oxoglutarate (module M00010, complete in this genome)
1) Oxaloacetate + Acetyl-CoA => Citrate. Citrate + CoA <=> Acetyl-CoA + H2O + Oxaloacetate (R00351, EC 2.3.3.1). Catalysed by citrate synthase: NYR17_02055.
2) Citrate => Isocitrate. Citrate <=> cis-Aconitate + H2O (R01325, EC 4.2.1.3). Catalysed by aconitate hydratase: NYR17_02120. Then: Isocitrate <=> cis-Aconitate + H2O (R01900, EC 4.2.1.3). Catalysed by aconitate hydratase: NYR17_02120. Alternatively: Citrate <=> Isocitrate (R01324, EC 4.2.1.3). Catalysed by aconitate hydratase: NYR17_02120.
3) Isocitrate => 2-Oxoglutarate. Isocitrate + NADP+ <=> Oxalosuccinate + NADPH + H+ (R01899, EC 1.1.1.42). Catalysed by isocitrate dehydrogenase: NYR17_07960. Then: Oxalosuccinate <=> 2-Oxoglutarate + CO2 (R00268, EC 1.1.1.42). Catalysed by isocitrate dehydrogenase: NYR17_07960. Alternatively: Isocitrate + NADP+ <=> 2-Oxoglutarate + CO2 + NADPH + H+ (R00267, EC 1.1.1.42). Catalysed by isocitrate dehydrogenase: NYR17_07960.

Lysine biosynthesis, succinyl-DAP pathway, aspartate => lysine (module M00016, partly present)
1) L-Aspartate => 4-Phospho-L-aspartate. ATP + L-Aspartate <=> ADP + 4-Phospho-L-aspartate (R00480, EC 2.7.2.4). Catalysed by aspartate kinase: NYR17_07635.
2) 4-Phospho-L-aspartate => L-Aspartate 4-semialdehyde. L-Aspartate 4-semialdehyde + Orthophosphate + NADP+ <=> 4-Phospho-L-aspartate + NADPH + H+ (R02291, EC 1.2.1.11). Catalysed by aspartate-semialdehyde dehydrogenase: NYR17_08775.
3) L-Aspartate 4-semialdehyde => (2S,4S)-4-Hydroxy-2,3,4,5-tetrahydrodipicolinate. L-Aspartate 4-semialdehyde + Pyruvate <=> (2S,4S)-4-Hydroxy-2,3,4,5-tetrahydrodipicolinate + H2O (R10147, EC 4.3.3.7). Catalysed by 4-hydroxy-tetrahydrodipicolinate synthase: dapA (NYR17_04660).
4) (2S,4S)-4-Hydroxy-2,3,4,5-tetrahydrodipicolinate => 2,3,4,5-Tetrahydrodipicolinate. 2,3,4,5-Tetrahydrodipicolinate + NAD+ + H2O <=> (2S,4S)-4-Hydroxy-2,3,4,5-tetrahydrodipicolinate + NADH + H+ (R04198, EC 1.17.1.8). Catalysed by 4-hydroxy-tetrahydrodipicolinate reductase: dapB (NYR17_03375). Alternatively: 2,3,4,5-Tetrahydrodipicolinate + NADP+ + H2O <=> (2S,4S)-4-Hydroxy-2,3,4,5-tetrahydrodipicolinate + NADPH + H+ (R04199, EC 1.17.1.8). Catalysed by 4-hydroxy-tetrahydrodipicolinate reductase: dapB.
5) 2,3,4,5-Tetrahydrodipicolinate => N-Succinyl-2-L-amino-6-oxoheptanedioate. Succinyl-CoA + 2,3,4,5-Tetrahydrodipicolinate + H2O <=> CoA + N-Succinyl-2-L-amino-6-oxoheptanedioate (R04365, EC 2.3.1.117). Catalysed by 2,3,4,5-tetrahydropyridine-2,6-dicarboxylate N-succinyltransferase: NYR17_07180.
6) N-Succinyl-2-L-amino-6-oxoheptanedioate => N-Succinyl-LL-2,6-diaminoheptanedioate. N-Succinyl-LL-2,6-diaminoheptanedioate + 2-Oxoglutarate <=> N-Succinyl-2-L-amino-6-oxoheptanedioate + L-Glutamate (R04475, EC 2.6.1.17). Catalysed by acetylornithine/N-succinyldiaminopimelate aminotransferase: NYR17_08925.
7) N-Succinyl-LL-2,6-diaminoheptanedioate => LL-2,6-Diaminoheptanedioate. Reaction R02734. No gene is listed for this step.
8) LL-2,6-Diaminoheptanedioate <=> meso-2,6-Diaminoheptanedioate (R02735, EC 5.1.1.7). Catalysed by diaminopimelate epimerase: dapF (NYR17_07755).
9) meso-2,6-Diaminoheptanedioate => L-Lysine. meso-2,6-Diaminoheptanedioate <=> L-Lysine + CO2 (R00451, EC 4.1.1.20). Catalysed by diaminopimelate decarboxylase: lysA (NYR17_01315).

Shikimate pathway, phosphoenolpyruvate + erythrose-4P => chorismate (module M00022, partly present)
1) Phosphoenolpyruvate + D-Erythrose 4-phosphate => 2-Dehydro-3-deoxy-D-arabino-heptonate 7-phosphate. Reaction R01826. No gene is listed for this step.
2) 2-Dehydro-3-deoxy-D-arabino-heptonate 7-phosphate => 3-Dehydroquinate. 2-Dehydro-3-deoxy-D-arabino-heptonate 7-phosphate <=> 3-Dehydroquinate + Orthophosphate (R03083, EC 4.2.3.4). Catalysed by 3-dehydroquinate synthase: aroB (NYR17_05900).
3) 3-Dehydroquinate => 3-Dehydroshikimate. 3-Dehydroquinate <=> 3-Dehydroshikimate + H2O (R03084, EC 4.2.1.10). Catalysed by 3-dehydroquinate dehydratase II: aroQ (NYR17_09350).
4) 3-Dehydroshikimate => Shikimate. Reaction R02413. No gene is listed for this step.
5) Shikimate => Shikimate 3-phosphate. ATP + Shikimate <=> ADP + Shikimate 3-phosphate (R02412, EC 2.7.1.71). Catalysed by shikimate kinase: NYR17_03630.
6) Shikimate 3-phosphate => 5-O-(1-Carboxyvinyl)-3-phosphoshikimate. Phosphoenolpyruvate + Shikimate 3-phosphate <=> Orthophosphate + 5-O-(1-Carboxyvinyl)-3-phosphoshikimate (R03460, EC 2.5.1.19). Catalysed by 3-phosphoshikimate 1-carboxyvinyltransferase: NYR17_03145.
7) 5-O-(1-Carboxyvinyl)-3-phosphoshikimate => Chorismate. 5-O-(1-Carboxyvinyl)-3-phosphoshikimate <=> Chorismate + Orthophosphate (R01714, EC 4.2.3.5). Catalysed by chorismate synthase: aroC (NYR17_08730).

Phenylalanine biosynthesis, chorismate => phenylpyruvate => phenylalanine (module M00024, partly present)
1) Chorismate <=> Prephenate (R01715, EC 5.4.99.5). Catalysed by chorismate mutase: NYR17_07145.
2) Prephenate => Phenylpyruvate. Prephenate <=> Phenylpyruvate + H2O + CO2 (R01373, EC 4.2.1.51). Catalysed by prephenate dehydratase: pheA (NYR17_07710).
3) Phenylpyruvate => L-Phenylalanine. L-Phenylalanine + 2-Oxoglutarate <=> Phenylpyruvate + L-Glutamate (R00694, EC 2.6.1.1). Catalysed by aspartate aminotransferase: NYR17_01700, NYR17_04410, NYR17_06515.

Tyrosine biosynthesis, chorismate => HPP => tyrosine (module M00025, partly present)
1) Chorismate => Prephenate. Reaction R01715 (NYR17_07145), as in step 1 of module M00024.
2) Prephenate => 3-(4-Hydroxyphenyl)pyruvate. Prephenate + NAD+ <=> 3-(4-Hydroxyphenyl)pyruvate + CO2 + NADH + H+ (R01728, EC 1.3.1.12). Catalysed by prephenate dehydrogenase: NYR17_05115.
3) 3-(4-Hydroxyphenyl)pyruvate => L-Tyrosine. L-Tyrosine + 2-Oxoglutarate <=> 3-(4-Hydroxyphenyl)pyruvate + L-Glutamate (R00734, EC 2.6.1.1). Catalysed by aspartate aminotransferase: NYR17_01700, NYR17_04410, NYR17_06515.

Serine biosynthesis, glycerate-3P => serine (module M00020, partly present)
1) 3-Phospho-D-glycerate <=> 3-Phosphonooxypyruvate. 3-Phospho-D-glycerate + NAD+ <=> 3-Phosphonooxypyruvate + NADH + H+ (R01513, EC 1.1.1.95). Catalysed by D-3-phosphoglycerate dehydrogenase / 2-oxoglutarate reductase: NYR17_06685, NYR17_08895.
2) 3-Phosphonooxypyruvate <=> O-Phospho-L-serine. O-Phospho-L-serine + 2-Oxoglutarate <=> 3-Phosphonooxypyruvate + L-Glutamate (R04173, EC 2.6.1.52). Catalysed by phosphoserine aminotransferase: serC (NYR17_06680).
3) O-Phospho-L-serine => L-Serine. Reaction R00582. No gene is listed for this step.

Formaldehyde assimilation, ribulose monophosphate pathway (module M00345, partly present)
1) D-Ribulose 5-phosphate + Formaldehyde <=> D-arabino-Hex-3-ulose 6-phosphate. Reaction R05338. No gene is listed for this step.
2) D-arabino-Hex-3-ulose 6-phosphate <=> D-Fructose 6-phosphate. Reaction R05339. No gene is listed for this step.
3) D-Fructose 6-phosphate <=> D-Fructose 1,6-bisphosphate. ATP + D-Fructose 6-phosphate <=> ADP + D-Fructose 1,6-bisphosphate (R00756, EC 2.7.1.11). Catalysed by 6-phosphofructokinase 1: pfkA (NYR17_02720).
4) D-Fructose 1,6-bisphosphate <=> D-Glyceraldehyde 3-phosphate. D-Fructose 1,6-bisphosphate <=> Glycerone phosphate + D-Glyceraldehyde 3-phosphate (R01068, EC 4.1.2.13). Catalysed by fructose-bisphosphate aldolase, class II: fbaA (NYR17_00955).

Further reactions
  3-Methyl-2-oxobutanoic acid <=> L-Valine. L-Valine + 2-Oxoglutarate <=> 3-Methyl-2-oxobutanoic acid + L-Glutamate (R01214, EC 2.6.1.42). Catalysed by branched-chain amino acid aminotransferase: NYR17_05700.
  (S)-3-Methyl-2-oxopentanoic acid <=> L-Isoleucine. L-Isoleucine + 2-Oxoglutarate <=> (S)-3-Methyl-2-oxopentanoic acid + L-Glutamate (R02199, EC 2.6.1.42). Catalysed by branched-chain amino acid aminotransferase: NYR17_05700.
  N-Acetyl-L-glutamate 5-semialdehyde => N-Acetylornithine. N-Acetylornithine + 2-Oxoglutarate <=> N-Acetyl-L-glutamate 5-semialdehyde + L-Glutamate (R02283, EC 2.6.1.11). Catalysed by acetylornithine/N-succinyldiaminopimelate aminotransferase: NYR17_08925.
  L-Methionine => S-Adenosyl-L-methionine. Orthophosphate + Diphosphate + S-Adenosyl-L-methionine <=> ATP + L-Methionine + H2O (R00177, EC 2.5.1.6). Catalysed by S-adenosylmethionine synthetase: metK (NYR17_09140).
  S-Adenosyl-L-homocysteine => S-Ribosyl-L-homocysteine. S-Adenosyl-L-homocysteine + H2O <=> S-Ribosyl-L-homocysteine + Adenine (R00194, EC 3.2.2.9). Catalysed by adenosylhomocysteine nucleosidase: NYR17_07800.
  L-Arogenate => L-Phenylalanine. L-Arogenate <=> L-Phenylalanine + H2O + CO2 (R00691, EC 4.2.1.51). Catalysed by prephenate dehydratase: pheA.
  L-Serine => O-Acetyl-L-serine. L-Serine + Acetyl-CoA <=> O-Acetyl-L-serine + CoA (R00586, EC 2.3.1.30). Catalysed by serine O-acetyltransferase: NYR17_09520.
  L-Serine + L-Homocysteine => L-Cystathionine. L-Serine + L-Homocysteine <=> L-Cystathionine + H2O (R01290, EC 4.2.1.22). Catalysed by cystathionine beta-synthase: NYR17_06310.
  D-Ribose 5-phosphate => 5-Phospho-alpha-D-ribose 1-diphosphate. ATP + D-Ribose 5-phosphate <=> AMP + 5-Phospho-alpha-D-ribose 1-diphosphate (R01049, EC 2.7.6.1). Catalysed by ribose-phosphate pyrophosphokinase: NYR17_00055.
  L-Aspartate <=> Oxaloacetate. L-Aspartate + 2-Oxoglutarate <=> Oxaloacetate + L-Glutamate (R00355, EC 2.6.1.1). Catalysed by aspartate aminotransferase: NYR17_01700, NYR17_04410, NYR17_06515.
  L-Glutamate => L-Glutamine. ATP + L-Glutamate + Ammonia <=> ADP + Orthophosphate + L-Glutamine (R00253, EC 6.3.1.2). Catalysed by glutamine synthetase: NYR17_00135.
  Glycine <=> L-Serine. 5,10-Methylenetetrahydrofolate + Glycine + H2O <=> Tetrahydrofolate + L-Serine (R00945, EC 2.1.2.1). Catalysed by glycine hydroxymethyltransferase: NYR17_08460.
  L-Serine => Pyruvate. L-Serine <=> Pyruvate + Ammonia (R00220, EC 4.3.1.17). Catalysed by L-serine dehydratase: NYR17_05080.
  L-Leucine <=> 4-Methyl-2-oxopentanoate. L-Leucine + 2-Oxoglutarate <=> 4-Methyl-2-oxopentanoate + L-Glutamate (R01090, EC 2.6.1.42). Catalysed by branched-chain amino acid aminotransferase: NYR17_05700.

Modules complete in this genome
  Tryptophan biosynthesis, chorismate => tryptophan (M00023)
  Citrate cycle, first carbon oxidation, oxaloacetate => 2-oxoglutarate (M00010)
  Glycolysis, core module involving three-carbon compounds (M00002)
  PRPP biosynthesis, ribose-5P => PRPP (M00005)
  Pentose phosphate pathway, non-oxidative phase, fructose-6P => ribose-5P (M00007)
